# Folate transport and metabolism - Rhodococcus sp. DN22
KEGG pathway rhoo04981
Organism: Rhodococcus sp. DN22 (Prokaryotes > Bacteria > Actinomycetota > Rhodococcus)
Derived from the reference map by orthology, which does not show that the pathway is active here.
Only part of this genome's gene assignments is listed here.
Class: Organismal Systems > Digestive system

Genes
* metH (RA302_15120): 5-methyltetrahydrofolate--homocysteine methyltransferase [K00548; EC 2.1.1.13]
* metH (RA302_33365): 5-methyltetrahydrofolate--homocysteine methyltransferase [K00548; EC 2.1.1.13]
* glyA (RA302_18930): glycine hydroxymethyltransferase [K00600; EC 2.1.2.1]
* glyA (RA302_20640): glycine hydroxymethyltransferase [K00600; EC 2.1.2.1]
